Pathway: Fatty acid metabolism - Tetrahymena thermophila
KEGG pathway tet01212
Organism: Tetrahymena thermophila (Eukaryotes > Protists > Alveolates > Ciliates)
The steps and any description are KEGG's general ones. This genome's genes are matched to them by orthology.
Class: Pathway map

[beta-Oxidation (module M00087, partly present)]
1) Palmitoyl-CoA => trans-Hexadec-2-enoyl-CoA. Palmitoyl-CoA + FAD <=> trans-Hexadec-2-enoyl-CoA + FADH2 (R01279, EC 1.3.3.6). Catalysed by acyl-CoA oxidase: TTHERM_00070980, TTHERM_00079730, TTHERM_00188450, TTHERM_00194570, TTHERM_00242260, TTHERM_00313080, TTHERM_00348060, TTHERM_00370760, TTHERM_00463290, TTHERM_00586710, TTHERM_00773160.
2) trans-Hexadec-2-enoyl-CoA <=> (S)-3-Hydroxyhexadecanoyl-CoA. (S)-3-Hydroxyhexadecanoyl-CoA <=> trans-Hexadec-2-enoyl-CoA + H2O (R04738, EC 4.2.1.17). Catalysed by enoyl-CoA hydratase: TTHERM_00055990.
3) (S)-3-Hydroxyhexadecanoyl-CoA <=> 3-Oxopalmitoyl-CoA. Reaction R04737. No gene is listed for this step.
4) 3-Oxopalmitoyl-CoA <=> Tetradecanoyl-CoA + Acetyl-CoA. Tetradecanoyl-CoA + Acetyl-CoA <=> CoA + 3-Oxopalmitoyl-CoA (R03991, EC 2.3.1.16). Catalysed by acetyl-CoA acyltransferase 1: TTHERM_00899460.
5) Tetradecanoyl-CoA => trans-Tetradec-2-enoyl-CoA. Tetradecanoyl-CoA + FAD <=> trans-Tetradec-2-enoyl-CoA + FADH2 (R03990, EC 1.3.3.6). Catalysed by acyl-CoA oxidase: TTHERM_00070980, TTHERM_00079730, TTHERM_00188450, TTHERM_00194570, TTHERM_00242260, TTHERM_00313080, TTHERM_00348060, TTHERM_00370760, TTHERM_00463290, TTHERM_00586710, TTHERM_00773160.
6) trans-Tetradec-2-enoyl-CoA <=> (S)-3-Hydroxytetradecanoyl-CoA. (S)-3-Hydroxytetradecanoyl-CoA <=> trans-Tetradec-2-enoyl-CoA + H2O (R04740, EC 4.2.1.17). Catalysed by enoyl-CoA hydratase: TTHERM_00055990.
7) (S)-3-Hydroxytetradecanoyl-CoA <=> 3-Oxotetradecanoyl-CoA. Reaction R04739. No gene is listed for this step.
8) 3-Oxotetradecanoyl-CoA <=> Lauroyl-CoA + Acetyl-CoA. Lauroyl-CoA + Acetyl-CoA <=> CoA + 3-Oxotetradecanoyl-CoA (R03858, EC 2.3.1.16). Catalysed by acetyl-CoA acyltransferase 1: TTHERM_00899460.
9) Lauroyl-CoA => 2-trans-Dodecenoyl-CoA. Lauroyl-CoA + FAD <=> 2-trans-Dodecenoyl-CoA + FADH2 (R03857, EC 1.3.3.6). Catalysed by acyl-CoA oxidase: TTHERM_00070980, TTHERM_00079730, TTHERM_00188450, TTHERM_00194570, TTHERM_00242260, TTHERM_00313080, TTHERM_00348060, TTHERM_00370760, TTHERM_00463290, TTHERM_00586710, TTHERM_00773160.
10) 2-trans-Dodecenoyl-CoA <=> (S)-3-Hydroxydodecanoyl-CoA. (S)-3-Hydroxydodecanoyl-CoA <=> 2-trans-Dodecenoyl-CoA + H2O (R04170, EC 4.2.1.17). Catalysed by enoyl-CoA hydratase: TTHERM_00055990.
11) (S)-3-Hydroxydodecanoyl-CoA <=> 3-Oxododecanoyl-CoA. Reaction R04741. No gene is listed for this step.
12) 3-Oxododecanoyl-CoA <=> Decanoyl-CoA + Acetyl-CoA. Decanoyl-CoA + Acetyl-CoA <=> CoA + 3-Oxododecanoyl-CoA (R04742, EC 2.3.1.16). Catalysed by acetyl-CoA acyltransferase 1: TTHERM_00899460.
13) Decanoyl-CoA => trans-Dec-2-enoyl-CoA. Decanoyl-CoA + FAD <=> trans-Dec-2-enoyl-CoA + FADH2 (R04754, EC 1.3.3.6). Catalysed by acyl-CoA oxidase: TTHERM_00070980, TTHERM_00079730, TTHERM_00188450, TTHERM_00194570, TTHERM_00242260, TTHERM_00313080, TTHERM_00348060, TTHERM_00370760, TTHERM_00463290, TTHERM_00586710, TTHERM_00773160.
14) trans-Dec-2-enoyl-CoA <=> (S)-Hydroxydecanoyl-CoA. (S)-Hydroxydecanoyl-CoA <=> trans-Dec-2-enoyl-CoA + H2O (R04744, EC 4.2.1.17). Catalysed by enoyl-CoA hydratase: TTHERM_00055990.
15) (S)-Hydroxydecanoyl-CoA <=> 3-Oxodecanoyl-CoA. Reaction R04743. No gene is listed for this step.
16) 3-Oxodecanoyl-CoA <=> Octanoyl-CoA + Acetyl-CoA. Octanoyl-CoA + Acetyl-CoA <=> CoA + 3-Oxodecanoyl-CoA (R03778, EC 2.3.1.16). Catalysed by acetyl-CoA acyltransferase 1: TTHERM_00899460.
17) Octanoyl-CoA => trans-Oct-2-enoyl-CoA. Octanoyl-CoA + FAD <=> trans-Oct-2-enoyl-CoA + FADH2 (R03777, EC 1.3.3.6). Catalysed by acyl-CoA oxidase: TTHERM_00070980, TTHERM_00079730, TTHERM_00188450, TTHERM_00194570, TTHERM_00242260, TTHERM_00313080, TTHERM_00348060, TTHERM_00370760, TTHERM_00463290, TTHERM_00586710, TTHERM_00773160.
18) trans-Oct-2-enoyl-CoA <=> (S)-3-Hydroxyoctanoyl-CoA. (S)-3-Hydroxyoctanoyl-CoA <=> trans-Oct-2-enoyl-CoA + H2O (R04746, EC 4.2.1.17). Catalysed by enoyl-CoA hydratase: TTHERM_00055990.
19) (S)-3-Hydroxyoctanoyl-CoA <=> 3-Oxooctanoyl-CoA. Reaction R04745. No gene is listed for this step.
20) 3-Oxooctanoyl-CoA <=> Hexanoyl-CoA + Acetyl-CoA. Hexanoyl-CoA + Acetyl-CoA <=> CoA + 3-Oxooctanoyl-CoA (R04747, EC 2.3.1.16). Catalysed by acetyl-CoA acyltransferase 1: TTHERM_00899460.
21) Hexanoyl-CoA => trans-Hex-2-enoyl-CoA. Hexanoyl-CoA + FAD <=> trans-Hex-2-enoyl-CoA + FADH2 (R04751, EC 1.3.3.6). Catalysed by acyl-CoA oxidase: TTHERM_00070980, TTHERM_00079730, TTHERM_00188450, TTHERM_00194570, TTHERM_00242260, TTHERM_00313080, TTHERM_00348060, TTHERM_00370760, TTHERM_00463290, TTHERM_00586710, TTHERM_00773160.
22) trans-Hex-2-enoyl-CoA <=> (S)-Hydroxyhexanoyl-CoA. (S)-Hydroxyhexanoyl-CoA <=> trans-Hex-2-enoyl-CoA + H2O (R04749, EC 4.2.1.17). Catalysed by enoyl-CoA hydratase: TTHERM_00055990.
23) (S)-Hydroxyhexanoyl-CoA <=> 3-Oxohexanoyl-CoA. Reaction R04748. No gene is listed for this step.
24) 3-Oxohexanoyl-CoA <=> Butanoyl-CoA + Acetyl-CoA. Acetyl-CoA + Butanoyl-CoA <=> CoA + 3-Oxohexanoyl-CoA (R01177, EC 2.3.1.16, 2.3.1.9). Catalysed by acetyl-CoA C-acetyltransferase: TTHERM_000091579, TTHERM_00277470, TTHERM_00926980; acetyl-CoA acyltransferase 1: TTHERM_00899460.
25) Butanoyl-CoA <=> Crotonoyl-CoA. Butanoyl-CoA + FAD <=> FADH2 + Crotonoyl-CoA (R01175, EC 1.3.3.6). Catalysed by acyl-CoA oxidase: TTHERM_00070980, TTHERM_00079730, TTHERM_00188450, TTHERM_00194570, TTHERM_00242260, TTHERM_00313080, TTHERM_00348060, TTHERM_00370760, TTHERM_00463290, TTHERM_00586710, TTHERM_00773160.
26) Crotonoyl-CoA <=> (S)-3-Hydroxybutanoyl-CoA. (S)-3-Hydroxybutanoyl-CoA <=> Crotonoyl-CoA + H2O (R03026, EC 4.2.1.17). Catalysed by enoyl-CoA hydratase: TTHERM_00055990.
27) (S)-3-Hydroxybutanoyl-CoA <=> Acetoacetyl-CoA. Reaction R01975. No gene is listed for this step.
28) Acetoacetyl-CoA <=> Acetyl-CoA. 2 Acetyl-CoA <=> CoA + Acetoacetyl-CoA (R00238, EC 2.3.1.16, 2.3.1.9). Catalysed by acetyl-CoA C-acetyltransferase: TTHERM_000091579, TTHERM_00277470, TTHERM_00926980; acetyl-CoA acyltransferase 1: TTHERM_00899460.

[beta-Oxidation, peroxisome, VLCFA (module M00861, partly present)]
1) (6Z,9Z,12Z,15Z,18Z,21Z)-Tetracosahexaenoyl-CoA => (2E,6Z,9Z,12Z,15Z,18Z,21Z)-Tetracosaheptaenoyl-CoA. (6Z,9Z,12Z,15Z,18Z,21Z)-Tetracosahexaenoyl-CoA + Oxygen <=> (2E,6Z,9Z,12Z,15Z,18Z,21Z)-Tetracosaheptaenoyl-CoA + Hydrogen peroxide (R07934, EC 1.3.3.6). Catalysed by acyl-CoA oxidase: TTHERM_00070980, TTHERM_00079730, TTHERM_00188450, TTHERM_00194570, TTHERM_00242260, TTHERM_00313080, TTHERM_00348060, TTHERM_00370760, TTHERM_00463290, TTHERM_00586710, TTHERM_00773160.
2) (2E,6Z,9Z,12Z,15Z,18Z,21Z)-Tetracosaheptaenoyl-CoA => (3R,6Z,9Z,12Z,15Z,18Z,21Z)-3-Hydroxytetracosahexaenoyl-CoA. Reaction R07935. No gene is listed for this step.
3) (3R,6Z,9Z,12Z,15Z,18Z,21Z)-3-Hydroxytetracosahexaenoyl-CoA => (6Z,9Z,12Z,15Z,18Z,21Z)-3-Oxotetracosahexaenoyl-CoA. Reaction R07936. No gene is listed for this step.
4) (6Z,9Z,12Z,15Z,18Z,21Z)-3-Oxotetracosahexaenoyl-CoA => (4Z,7Z,10Z,13Z,16Z,19Z)-Docosahexaenoyl-CoA. (4Z,7Z,10Z,13Z,16Z,19Z)-Docosahexaenoyl-CoA + Acetyl-CoA <=> CoA + (6Z,9Z,12Z,15Z,18Z,21Z)-3-Oxotetracosahexaenoyl-CoA (R07937, EC 2.3.1.16, 2.3.1.176). Catalysed by acetyl-CoA acyltransferase 1: TTHERM_00899460; sterol carrier protein 2: TTHERM_00195860.
5) New starting compound: (6Z,9Z,12Z,15Z,18Z)-Tetracosapentaenoyl-CoA => (2E,6Z,9Z,12Z,15Z,18Z)-Tetracosahexaenoyl-CoA. (6Z,9Z,12Z,15Z,18Z)-Tetracosapentaenoyl-CoA + Oxygen <=> (2E,6Z,9Z,12Z,15Z,18Z)-Tetracosahexaenoyl-CoA + Hydrogen peroxide (R07950, EC 1.3.3.6). Catalysed by acyl-CoA oxidase: TTHERM_00070980, TTHERM_00079730, TTHERM_00188450, TTHERM_00194570, TTHERM_00242260, TTHERM_00313080, TTHERM_00348060, TTHERM_00370760, TTHERM_00463290, TTHERM_00586710, TTHERM_00773160.
6) (2E,6Z,9Z,12Z,15Z,18Z)-Tetracosahexaenoyl-CoA => (3R,6Z,9Z,12Z,15Z,18Z)-3-Hydroxytetracosapentaenoyl-CoA. Reaction R07951. No gene is listed for this step.
7) (3R,6Z,9Z,12Z,15Z,18Z)-3-Hydroxytetracosapentaenoyl-CoA => (6Z,9Z,12Z,15Z,18Z)-3-Oxotetracosapentaenoyl-CoA. Reaction R07952. No gene is listed for this step.
8) (6Z,9Z,12Z,15Z,18Z)-3-Oxotetracosapentaenoyl-CoA => (4Z,7Z,10Z,13Z,16Z)-Docosapentaenoyl-CoA. (4Z,7Z,10Z,13Z,16Z)-Docosapentaenoyl-CoA + Acetyl-CoA <=> CoA + (6Z,9Z,12Z,15Z,18Z)-3-Oxotetracosapentaenoyl-CoA (R07953, EC 2.3.1.16, 2.3.1.176). Catalysed by acetyl-CoA acyltransferase 1: TTHERM_00899460; sterol carrier protein 2: TTHERM_00195860.

[Further reactions]
  Acetyl-[acyl-carrier protein] + Malonyl-[acyl-carrier protein] => Acetoacetyl-[acp]. Acetyl-[acyl-carrier protein] + Malonyl-[acyl-carrier protein] <=> Acetoacetyl-[acp] + CO2 + Acyl-carrier protein (R04355, EC 2.3.1.179). Catalysed by 3-oxoacyl-[acyl-carrier-protein] synthase II: TTHERM_00192050.
  Butyryl-[acp] + Malonyl-[acyl-carrier protein] => 3-Oxohexanoyl-[acp]. Butyryl-[acp] + Malonyl-[acyl-carrier protein] <=> 3-Oxohexanoyl-[acp] + CO2 + Acyl-carrier protein (R04952, EC 2.3.1.179). Catalysed by 3-oxoacyl-[acyl-carrier-protein] synthase II: TTHERM_00192050.
  Hexanoyl-[acp] + Malonyl-[acyl-carrier protein] => 3-Oxooctanoyl-[acp]. Hexanoyl-[acp] + Malonyl-[acyl-carrier protein] <=> 3-Oxooctanoyl-[acp] + CO2 + Acyl-carrier protein (R04957, EC 2.3.1.179). Catalysed by 3-oxoacyl-[acyl-carrier-protein] synthase II: TTHERM_00192050.
  Octanoyl-[acp] + Malonyl-[acyl-carrier protein] => 3-Oxodecanoyl-[acp]. Octanoyl-[acp] + Malonyl-[acyl-carrier protein] <=> 3-Oxodecanoyl-[acp] + CO2 + Acyl-carrier protein (R04960, EC 2.3.1.179). Catalysed by 3-oxoacyl-[acyl-carrier-protein] synthase II: TTHERM_00192050.
  Decanoyl-[acp] + Malonyl-[acyl-carrier protein] => 3-Oxododecanoyl-[acp]. Decanoyl-[acp] + Malonyl-[acyl-carrier protein] <=> 3-Oxododecanoyl-[acp] + CO2 + Acyl-carrier protein (R04963, EC 2.3.1.179). Catalysed by 3-oxoacyl-[acyl-carrier-protein] synthase II: TTHERM_00192050.
  Dodecanoyl-[acyl-carrier protein] + Malonyl-[acyl-carrier protein] => 3-Oxotetradecanoyl-[acp]. Dodecanoyl-[acyl-carrier protein] + Malonyl-[acyl-carrier protein] <=> 3-Oxotetradecanoyl-[acp] + CO2 + Acyl-carrier protein (R04726, EC 2.3.1.179). Catalysed by 3-oxoacyl-[acyl-carrier-protein] synthase II: TTHERM_00192050.
  Tetradecanoyl-[acp] + Malonyl-[acyl-carrier protein] => 3-Oxohexadecanoyl-[acp]. Tetradecanoyl-[acp] + Malonyl-[acyl-carrier protein] <=> 3-Oxohexadecanoyl-[acp] + CO2 + Acyl-carrier protein (R04968, EC 2.3.1.179). Catalysed by 3-oxoacyl-[acyl-carrier-protein] synthase II: TTHERM_00192050.
  Hexadecanoic acid => Palmitoyl-CoA. ATP + Hexadecanoic acid + CoA <=> AMP + Palmitoyl-CoA + Diphosphate (R01280, EC 6.2.1.3). Catalysed by long-chain-fatty-acid---CoA ligase: TTHERM_00052710, TTHERM_00083310, TTHERM_00083320, TTHERM_00113020, TTHERM_00187190, TTHERM_00187210, TTHERM_00187230, TTHERM_00187270, TTHERM_00349120, TTHERM_00374900, TTHERM_00374970, TTHERM_00375010, TTHERM_00382380, TTHERM_00678360, TTHERM_00678370, TTHERM_01066950, TTHERM_01124100, TTHERM_01250050; long-chain-fatty-acid---CoA ligase: TTHERM_00333220.
  Hexadecanoyl-[acp] => 3-Oxostearoyl-[acp]. Hexadecanoyl-[acp] + Malonyl-[acyl-carrier protein] <=> 3-Oxostearoyl-[acp] + Acyl-carrier protein + CO2 (R07762, EC 2.3.1.179). Catalysed by 3-oxoacyl-[acyl-carrier-protein] synthase II: TTHERM_00192050.
  Palmitoyl-CoA => Hexadecanoic acid. Palmitoyl-CoA + H2O <=> CoA + Hexadecanoic acid (R01274, EC 3.1.2.22). Catalysed by palmitoyl-protein thioesterase: TTHERM_00591650.
  3-Oxostearoyl-CoA => 3-Hydroxyoctadecanoyl-CoA. 3-Oxostearoyl-CoA + NADPH + H+ <=> 3-Hydroxyoctadecanoyl-CoA + NADP+ (R07759, EC 1.1.1.330). Catalysed by 17beta-estradiol 17-dehydrogenase / very-long-chain 3-oxoacyl-CoA reductase: TTHERM_000024129, TTHERM_00137730, TTHERM_00144850, TTHERM_00462940, TTHERM_00537330.
  3-Hydroxyoctadecanoyl-CoA => (2E)-Octadecenoyl-CoA. 3-Hydroxyoctadecanoyl-CoA <=> (2E)-Octadecenoyl-CoA + H2O (R07760, EC 4.2.1.134). Catalysed by very-long-chain (3R)-3-hydroxyacyl-CoA dehydratase: TTHERM_00538900.
  (2E)-Octadecenoyl-CoA => Stearoyl-CoA. (2E)-Octadecenoyl-CoA + NADPH + H+ <=> Stearoyl-CoA + NADP+ (R07761, EC 1.3.1.93). Catalysed by very-long-chain enoyl-CoA reductase: TTHERM_00401940.
  Links Stearoyl-CoA and Oleoyl-CoA. Stearoyl-CoA + 2 Ferrocytochrome b5 + Oxygen + 2 H+ <=> Oleoyl-CoA + 2 Ferricytochrome b5 + 2 H2O (R02222, EC 1.14.19.1). Catalysed by stearoyl-CoA desaturase (Delta-9 desaturase): TTHERM_00052620, TTHERM_00463280.

[Modules complete in this genome]
  beta-Oxidation, acyl-CoA synthesis (M00086)
